A KEGG organism pathway
Organism: Plantactinospora sp. KBS50 (Prokaryotes > Bacteria > Actinomycetota > Plantactinospora)
The steps and any description are KEGG's general ones. This genome's genes are matched to them by orthology.

[Reactions]
- Pretetramid => 6-Methylpretetramide. S-Adenosyl-L-methionine + Pretetramid <=> S-Adenosyl-L-homocysteine + 6-Methylpretetramide (R09189, EC 2.1.1.-). Catalysed by C-methyltransferase: CIK06_11105.
- 6-Methylpretetramide => 4-Hydroxy-6-methylpretetramide. 6-Methylpretetramide + NADPH + Oxygen + H+ <=> 4-Hydroxy-6-methylpretetramide + NADP+ + H2O (R05463, EC 1.14.13.232). Catalysed by 6-methylpretetramide 4-monooxygenase: CIK06_11110.
- 4-Hydroxy-6-methylpretetramide => 4-Keto-anhydrotetracycline. 4-Hydroxy-6-methylpretetramide + NADPH + Oxygen + H+ <=> 4-Keto-anhydrotetracycline + NADP+ + H2O (R05462, EC 1.14.13.233). Catalysed by 6-methylpretetramide 4-monooxygenase / 4-hydroxy-6-methylpretetramide 12a-monooxygenase: CIK06_11100.
- 6-Methylpretetramide => 4-Keto-anhydrotetracycline. 6-Methylpretetramide + 2 NADPH + 2 H+ + 2 Oxygen <=> 4-Keto-anhydrotetracycline + 2 NADP+ + 2 H2O (R09190, EC 1.14.13.232, 1.14.13.233). Catalysed by 6-methylpretetramide 4-monooxygenase / 4-hydroxy-6-methylpretetramide 12a-monooxygenase: CIK06_11100.
- Malonyl-CoA + Malonamoyl-[acyl-carrier protein] => 18-Carbamoyl-3,5,7,9,11,13,15,17-octaoxooctadecanoyl-[acp]. Malonamoyl-[acyl-carrier protein] + 8 Malonyl-CoA <=> 18-Carbamoyl-3,5,7,9,11,13,15,17-octaoxooctadecanoyl-[acp] + 8 CO2 + 8 CoA (R11516, EC 2.3.1.260). Catalysed by minimal PKS ketosynthase (KS/KS alpha): CIK06_11005; minimal PKS chain-length factor (CLF/KS beta): CIK06_11010; minimal PKS acyl carrier protein: CIK06_11015.
- Nonaketamide monocyclic intermediate <=> Nonaketamide tricyclic intermediate (R09188). Catalysed by cyclase: CIK06_11115.

This pathway is Tetracycline biosynthesis - Plantactinospora sp. KBS50.
KEGG pathway plk00253
Class: Metabolism > Metabolism of terpenoids and polyketides
